Pathway: beta-Lactam resistance - Neisseria mucosa ATCC 19696
KEGG pathway nmj01501
Organism: Neisseria mucosa ATCC 19696 (Prokaryotes > Bacteria > Betaproteobacteria > Neisseria)
Derived from the reference map by orthology, which does not show that the pathway is active here.
Class: Human Diseases > Drug resistance: antimicrobial

Interactions and regulation (reference wiring, genes placed by orthology)
* beta-Lactam antibiotics inhibits NM96_13085 [mrcA], mrdA, NM96_12850 [ftsI] and the complex of NM96_08370 [acrB] + NM96_08375 [acrA] + NM96_03680 [oprM]/NM96_08365 [oprM]/NM96_13070 [oprM].
* beta-Lactam antibiotics indirectly activates NM96_10350 [ampG] and NM96_06855 [oppA] group (NM96_06855 [oppA], NM96_06875 [oppB], NM96_06880 [oppC], NM96_06885 [oppF]).
* NM96_06855 [oppA] group indirectly activates NM96_08650 [nagZ].
* NM96_10350 [ampG] indirectly activates NM96_08650 [nagZ].

Genes
* NM96_10350: muropeptide MFS transporter AmpG [K08218]
* NM96_08650: beta-N-acetylhexosaminidase [K01207; EC 3.2.1.52]
* NM96_06855: peptide ABC transporter substrate-binding protein [K15580]
* NM96_06875: oligopeptide ABC transporter permease OppB [K15581]
* NM96_06880: oligopeptide ABC transporter permease OppC [K15582]
* NM96_06885: ABC transporter ATP-binding protein [K10823]
* NM96_08375: efflux transporter periplasmic adaptor subunit [K03585]
* NM96_08370: multidrug efflux RND transporter permease subunit [K18138]
* NM96_03680: transporter [K18139]
* NM96_08365: multidrug transporter [K18139]
* NM96_13070: hypothetical protein [K18139]
* NM96_13085: penicillin-binding protein 1A [K05366; EC 2.4.99.28, 3.4.16.4]
* mrdA (NM96_04215): penicillin-binding protein 2 [K05515; EC 3.4.16.4]
* NM96_12850: penicillin-binding protein [K03587; EC 3.4.16.4]
